One subsystem of SRR9220557.asm1 (Gibbons-Lab/2021_microbiome_course_data), a genome-scale metabolic model of an organism or community that the file does not name: 10 reactions and 1 gene.
The model file names no subsystems; reactions are grouped by the subsystem or pathway that their identifiers have in BiGG, VMH, KEGG or MetaCyc, so a group may be only a fragment of its pathway.

- H+ + 2 NADPH + 2 4 6 Trinitrotoluene => 4 Hydroxylamino 2 6 dinitrotoluene + H2O + 2 NADP+ in the cytosol. TNT nitroreductase 4 Hydroxylamino 2 6 dinitrotoluene, encoded by k141_12_5.
- 4 Hydroxylamino 2 6 dinitrotoluene + 2 4 6 trinitrotoluene Meisenheimer dihydride complex => N N bis 3 5 dinitrotolyl amine + H2O + Nitrite in the cytosol. 2 4 6 dinitrotoluene meisenheimer dihydrideTNT derived hydroxylamines condensation, spontaneous (no gene).
- N N bis 3 5 dinitrotolyl amine [cytosol] + H+ [periplasm] => N N bis 3 5 dinitrotolyl amine [extracellular space] + H+ [cytosol]. N N bis 3 5 dinitrotolyl  amine extrusion pump, no gene assigned.
- H+ + 2 NADH + 2 4 6 Trinitrotoluene => 4 Hydroxylamino 2 6 dinitrotoluene + H2O + 2 NAD+ in the cytosol. TNT nitroreductase 4 Hydroxylamino 2 6 dinitrotoluene, encoded by k141_12_5.
- H+ + 2 NADPH + 2 4 6 Trinitrotoluene => 2 Hydroxylamino 4 6 dinitrotoluene + H2O + 2 NADP+ in the cytosol. TNT nitroreductase 2 Hydroxylamino 4 6 dinitrotoluene, encoded by k141_12_5.
- 2 Hydroxylamino 4 6 dinitrotoluene + 2 4 6 trinitrotoluene Meisenheimer dihydride complex => N 2 methyl 3 5 dinitrophenyl 4 methyl 3 5 dinitroaniline + H2O + Nitrite in the cytosol. 2 4 6 dinitrotoluene meisenheimer dihydrideTNT derived hydroxylamines condensation, spontaneous (no gene).
- N 2 methyl 3 5 dinitrophenyl 4 methyl 3 5 dinitroaniline [cytosol] + H+ [periplasm] => N 2 methyl 3 5 dinitrophenyl 4 methyl 3 5 dinitroaniline [extracellular space] + H+ [cytosol]. N  2 methyl 3 5 dinitrophenyl  4 methyl 3 5 dinitroaniline extrusion pump, no gene assigned.
- H+ + 2 NADH + 2 4 6 Trinitrotoluene => 2 Hydroxylamino 4 6 dinitrotoluene + H2O + 2 NAD+ in the cytosol. TNT nitroreductase 2 Hydroxylamino 4 6 dinitrotoluene, encoded by k141_12_5.
- H+ + NADPH + 2 2 4 6 Trinitrotoluene => NADP+ + 2 2 4 6 Trinitrotoluene Meisenheimer monohydride complex in the cytosol. TNT nitroreductase Meisenheimer monohydride complex forming, encoded by k141_12_5.
- H+ + NADPH + 2 2 4 6 Trinitrotoluene Meisenheimer monohydride complex => NADP+ + 2 2 4 6 trinitrotoluene Meisenheimer dihydride complex in the cytosol. TNT nitroreductase Meisenheimer dihydride complex forming, encoded by k141_12_5.

Subsystem: Xenobiotic tolerance